L-cysteine biosynthesis VII (from S-sulfo-L-cysteine) in Acutalibacter muris
Subsystem of KB18 (AGStecher/OMM12-Resource), a genome-scale metabolic model of Acutalibacter muris. It holds 4 reactions and 1 gene.

reaction | equation | compartment | EC | gene rule | PMID
acetyl-CoA:L-serine O-acetyltransferase | Acetyl-CoA + L-Serine → CoA + O-Acetyl-L-serine | cytosol | 2.3.1.30 | QQR31326_1 | -
Glutathione:protein-disulfide oxidoreductase | 2 GSH + Insulin ⇌ Oxidized glutathione + Insulin dithiol | cytosol | 1.8.4.2 | - | -
Glutathione:protein-disulfide oxidoreductase | Oxidized glutathione + Protein dithiol ⇌ 2 GSH + Protein disulfide | cytosol | 1.8.4.2 | - | -
glutaredoxin reductase | 2 GSH + glutaredoxin (oxidized) ⇌ Oxidized glutathione + glutaredoxin (reduced) | cytosol | 1.8.4.2 | - | -